Recon2.2_FBC_trimmed_final (PhysiCelldFBA/dfba_sbml_models): Tetrahydrobiopterin
Organism: an organism or community that the file does not name
4 reactions and 3 genes.
The model file names no subsystems; reactions are grouped by the subsystem or pathway that their identifiers have in BiGG, VMH, KEGG or MetaCyc, so a group may be only a fragment of its pathway.

reaction | equation | compartment | EC | gene rule | PMID
GTP cyclohydrolase I, nuclear | GTP(4-) + H2O => 7,8-dihydroneopterin 3'-triphosphate(4-) + formate + H+ | nucleus | 3.5.4.16 | HGNC_4193 | -
Tetrahydrobiopterin-4a-carbinolamine dehydratase | 4a-hydroxytetrahydrobiopterin => 6,7-dihydrobiopterin + H2O | cytoplasm | - | HGNC_8646 | -
6,7-dihydropteridine reductase | 6,7-dihydrobiopterin + H+ + NADH(2-) => NAD(1-) + 5,6,7,8-tetrahydrobiopterin | cytoplasm | 1.5.1.34 | HGNC_9752 | -
6,7-dihydropteridine reduction | 5-methyltetrahydrofolate(2-) + 6,7-dihydrobiopterin => H+ + (6R)-5,10-methylenetetrahydrofolate(2-) + 5,6,7,8-tetrahydrobiopterin | cytoplasm | - | - | -

Genes: HGNC_9752, HGNC_4193, HGNC_8646